AGORA 1.03 Hafnia alvei ATCC 51873: Tetrahydrobiopterin metabolism
Organism: Hafnia alvei ATCC 51873
3 reactions and 2 genes.

reaction | equation | compartment | EC | gene rule | PMID
DHPR: 6, 7-Dihydropteridine Reductase | 6,7-dihydrobiopterin + H+ + NADH -> NAD+ + 5,6,7,8-tetrahydrobiopterin | cytosol | 1.5.1.34 | g.23113.CDS.253 | -
GTPCI: GTP Cyclohydrolase I | GTP + H2O -> 7,8-dihydroneopterin 3-triphosphate(4-) + Formate + H+ | cytosol | 3.5.4.16 | 1002364.3.peg.3815 | -
r0398: NADPH:6, 7-Dihydropteridine Oxidoreductase Ec:1.5.1.34 | 6,7-dihydrobiopterin + H+ + NADPH -> NADP+ + 5,6,7,8-tetrahydrobiopterin | cytosol | - | g.23113.CDS.253 | -